Purine metabolism in an organism or community that the file does not name
Subsystem of SRR9275238.asm1 (Gibbons-Lab/2021_microbiome_course_data), a genome-scale metabolic model of an organism or community that the file does not name. It holds 12 reactions and 9 genes.
The model file names no subsystems; reactions are grouped by the subsystem or pathway that their identifiers have in BiGG, VMH, KEGG or MetaCyc, so a group may be only a fragment of its pathway.

- DGDP + H+ + Phosphoenolpyruvate => DGTP + Pyruvate in the cytosol. DGTP:pyruvate 2-O-phosphotransferase, cytosol (EC 2.7.1.40), encoded by k141_37_51. Rhea 30791, 30792; KEGG R01858; MetaNetX MNXR95613.
- ATP + Reduced FMN => DATP + FMN C17H19N4O9P + H2O in the cytosol. ANTDR, encoded by k141_43_38.
- ADP + ATP + 4 H+ => P1,P3-Bis(5-adenosyl) triphosphate + Diphosphate in the cytosol. AP3S, encoded by k141_44_21.
- H2O + P1,P3-Bis(5-adenosyl) triphosphate => ADP + AMP + 5 H+ in the cytosol. TPHAP, no gene assigned.
- Allantoate + H2O <=> (-)-Ureidoglycolate + Urea in the cytosol. ATAH_1, no gene assigned.
- ATP + Deoxyguanosine => ADP + DGMP + H+ in the cytosol. Deoxyguanosine kinase (EC 2.7.1.113, 2.7.1.145, 2.7.1.74), encoded by k141_7_29. Rhea 19201, 19202; KEGG R01967; MetaNetX MNXR97323.
- ATP + GTP + 6 H+ => AMP + PppGpp in the cytosol. GDPDPKE, encoded by k141_14_22 or k141_40_15.
- H2O + PppGpp => 8 H+ + Phosphate + Guanosine 3',5'-bis(diphosphate) in the cytosol. GDTPR, encoded by k141_14_22 or k141_37_21.
- H2O + PppGpp => GTP + 7 H+ + Diphosphate in the cytosol. PPGPPDPE, encoded by k141_40_15.
- Guanosine + H2O => Guanine + D-Ribose in the cytosol. Ribosylpyrimidine nucleosidase (EC 3.2.2.1, 3.2.2.8), encoded by k141_0_172 or k141_43_17. Rhea 30771, 30772; KEGG R01677; MetaNetX MNXR100392.
- Reduced FMN + GTP => DGTP + FMN C17H19N4O9P + H2O in the cytosol. RNTR2_2, encoded by k141_43_38.
- DADP + H+ + Phosphoenolpyruvate => DATP + Pyruvate in the cytosol. DATP:pyruvate O2-phosphotransferase Purine metabolism EC:2.7.1.40, encoded by k141_37_51. Rhea 30727, 30728; KEGG R01138; MetaNetX MNXR97145.